Biotin metabolism in Legionella pneumophila (strain Paris)
Subsystem of Path2Models BMID000000140605, a genome-scale metabolic model of Legionella pneumophila (strain Paris). It holds 17 reactions and 15 genes.
The model assigns no subsystems; reactions are grouped by the KEGG pathway of their KEGG reaction, so a group may be only a fragment of its pathway. Arrows are two-way because the pipeline did not curate directions.

- H(+) + AMP + Holo-[carboxylase] <-> biotinyl-5'-AMP + Apo-[carboxylase] in the intracellular. Biotinyl-5'-AMP:apo-[carboxylase] ligase (AMP-forming) (EC 6.3.4.10, 6.3.4.11, 6.3.4.15, 6.3.4.9), encoded by lpp0847.
- H(+) + ATP + biotin <-> diphosphate(3-) + biotinyl-5'-AMP in the intracellular. biotin:CoA ligase (AMP-forming) (EC 6.2.1.11, 6.3.4.10, 6.3.4.11, 6.3.4.15, 6.3.4.9), encoded by lpp0847.
- 3 H(+) + dethiobiotin(1-) + ADP + phosphate <-> 7,8-diaminononanoate cation + CO(2) + ATP in the intracellular. 7,8-Diaminononanoate:carbon-dioxide cyclo-ligase (EC 6.3.3.3), encoded by lpp1431.
- H(+) + L-alanine zwitterion + pimeloyl-CoA(5-) <-> 8-amino-7-oxononanoic acid zwitterion + CoA + CO(2) in the intracellular. 6-Carboxyhexanoyl-CoA:L-alanine C-carboxyhexanoyltransferase (decarboxylating) (EC 2.3.1.47), encoded by lpp1429.
- 8-amino-7-oxononanoic acid zwitterion + S-adenosyl-L-methionine <-> 7,8-diaminononanoate cation + S-adenosyl-4-methylthio-2-oxobutanoate in the intracellular. S-Adenosyl-L-methionine:8-amino-7-oxononanoate aminotransferase (EC 2.6.1.62), encoded by lpp1427.
- 8-amino-7-oxononanoic acid zwitterion + CO(2) + holo-[acyl-carrier protein] <-> Pimelyl-[acyl-carrier protein] + L-alanine zwitterion in the intracellular. RXN-11484.c (EC 2.3.1.47), encoded by lpp1429.
- Pimelyl-[acyl-carrier protein] + methanol <-> Pimelyl-[acyl-carrier protein] methyl ester + H2O in the intracellular. pimelyl-[acyl-carrier protein] methyl ester hydrolase (EC 3.1.1.85), encoded by lpp1430.
- H(+) + NADPH + Enoylpimeloyl-[acp] methyl ester <-> Pimelyl-[acyl-carrier protein] methyl ester + NADP(+) in the intracellular. pimelyl-[acyl-carrier protein]-methyl-ester:NADP+ oxidoreductase (EC 1.3.1.10), encoded by lpp1821.
- H(+) + NADPH + 3-Ketoglutaryl-[acp] methyl ester <-> NADP(+) + 3-Hydroxyglutaryl-[acp] methyl ester in the intracellular. 3-hydroxyglutaryl-[acp]-methyl-ester:NADP+ oxidoreductase (EC 1.1.1.100), encoded by lpp1350 or lpp2184.
- H2O + Enoylglutaryl-[acp] methyl ester <-> 3-Hydroxyglutaryl-[acp] methyl ester in the intracellular. 3-hydroxyglutaryl-[acp]-methyl-ester hydro-lyase (EC 4.2.1.59), encoded by lpp0572.
- H(+) + NADPH + Enoylglutaryl-[acp] methyl ester <-> NADP(+) + Glutaryl-[acp] methyl ester in the intracellular. glutaryl-[acp]-methyl-ester:NADP+ oxidoreductase (EC 1.3.1.10), encoded by lpp1821.
- CO(2) + holo-[acyl-carrier protein] + 3-Ketopimeloyl-[acp] methyl ester <-> carboxyacetyl-[acyl-carrier protein] + Glutaryl-[acp] methyl ester in the intracellular. glutaryl-[acp]-methyl-ester:malonyl-[acyl-carrier protein] C-acyltransferase (decarboxylating) (EC 2.3.1.179, 2.3.1.41), encoded by lpp0116 or lpp0426 or lpp0427 or lpp1352.
- H(+) + S-adenosyl-L-homocysteine + Malonyl-[acp] methyl ester <-> S-adenosyl-L-methionine + carboxyacetyl-[acyl-carrier protein] in the intracellular. S-adenosyl-L-methionine:malonyl-CoA O-methyltransferase (EC 2.1.1.197), encoded by lpp2279.
- 2 H(+) + dethiobiotin(1-) + 2 S-adenosyl-L-methionine + 2 e(-) + a sulfur acceptor <-> biotin + 2 5'-deoxyadenosine + 2 L-methionine zwitterion in the intracellular. dethiobiotin:sulfur sulfurtransferase (EC 2.8.1.6), encoded by lpp1428.
- CO(2) + holo-[acyl-carrier protein] + 3-Ketoglutaryl-[acp] methyl ester <-> carboxyacetyl-[acyl-carrier protein] + Malonyl-[acp] methyl ester in the intracellular. malonyl-[acyl-carrier protein]-methyl-ester:malonyl-[acyl-carrier protein] C-acyltransferase (EC 2.3.1.179, 2.3.1.41), encoded by lpp0116 or lpp0426 or lpp0427 or lpp1352.
- H(+) + NADPH + 3-Ketopimeloyl-[acp] methyl ester <-> NADP(+) + 3-Hydroxypimeloyl-[acp] methyl ester in the intracellular. 3-hydroxypimeloyl-[acp]-methyl-ester:NADP+ oxidoreductase (EC 1.1.1.100), encoded by lpp1350 or lpp2184.
- H2O + Enoylpimeloyl-[acp] methyl ester <-> 3-Hydroxypimeloyl-[acp] methyl ester in the intracellular. 3-hydroxypimeloyl-[acp]-methyl-ester hydro-lyase (EC 4.2.1.59), encoded by lpp0572.